Transport in Bacteroides thetaiotaomicron
Subsystem of . (ModelSEED/MicrobiomeNotebooks), a genome-scale metabolic model of Bacteroides thetaiotaomicron. It holds 87 reactions and 111 genes.
The model file names no subsystems; reactions are grouped by the subsystem or pathway that their identifiers have in BiGG, VMH, KEGG or MetaCyc, so a group may be only a fragment of its pathway.

reaction | equation | compartment | EC | gene rule | PMID
rxn05318_c0: ADNt2r | H+ [extracellular] + Adenosine [extracellular] ⇌ H+ [cytosol] + Adenosine [cytosol] | several | - | DOAHDM_11415 | -
rxn05561_c0: Transport of dicarboxylates, extracellular | H+ [extracellular] + Fumarate [extracellular] ⇌ H+ [cytosol] + Fumarate [cytosol] | several | 2.A.56.-.- | DOAHDM_20200 | -
rxn05654_c0: Transport of succinate, extracellular | Succinate [extracellular] + H+ [extracellular] ⇌ Succinate [cytosol] + H+ [cytosol] | several | 2.A.56.-.- | DOAHDM_20200 | -
rxn10344_c0: Lead (Pb+2) ABC transporter | H2O [cytosol] + ATP [cytosol] + Pb [cytosol] → ADP [cytosol] + Phosphate [cytosol] + H+ [cytosol] + Pb [extracellular] | several | - | DOAHDM_19530 | -
rxn11268_c0: phosphate ABC transporter permease protein | PPi [cytosol] + H+ [cytosol] → PPi [extracellular] + H+ [extracellular] | several | - | DOAHDM_12985 or DOAHDM_24385 | -
rxn05221_c0: Na+/Proline-L symporter | L-Proline [extracellular] + Na+ [extracellular] ⇌ L-Proline [cytosol] + Na+ [cytosol] | several | - | DOAHDM_14765 | -
rxn05516_c0: Cadmium-translocating P-type ATPase | H2O [cytosol] + ATP [cytosol] + Cd2+ [cytosol] → ADP [cytosol] + Phosphate [cytosol] + H+ [cytosol] + Cd2+ [extracellular] | several | 3.6.3.3, 3.6.3.46, 3.A.3.-.- | DOAHDM_19530 | -
rxn05517_c0: cadminum transport out via antiport | H+ [extracellular] + K+ [extracellular] + Cd2+ [cytosol] ⇌ H+ [cytosol] + K+ [cytosol] + Cd2+ [extracellular] | several | - | DOAHDM_16355 | -
rxn05316_c0: INSt2r | H+ [extracellular] + Inosine [extracellular] ⇌ H+ [cytosol] + Inosine [cytosol] | several | - | DOAHDM_11415 | -
rxn05319_c0: H2Ot5 | H2O [extracellular] ⇌ H2O [cytosol] | several | - | DOAHDM_13400 | -
rxn05198_c0: Transport of cytidine, extracellular | H+ [extracellular] + Cytidine [extracellular] ⇌ H+ [cytosol] + Cytidine [cytosol] | several | - | DOAHDM_11415 | -
rxn05200_c0: Transport of thymidine, extracellular | H+ [extracellular] + Thymidine [extracellular] ⇌ H+ [cytosol] + Thymidine [cytosol] | several | - | DOAHDM_11415 | -
rxn05526_c0: chromate transport out via proton antiport | H+ [extracellular] + chromate [cytosol] ⇌ H+ [cytosol] + chromate [extracellular] | several | 2.A.51.-.- | DOAHDM_03375 or DOAHDM_03380 or DOAHDM_22910 or DOAHDM_22915 | -
rxn05466_c0: Ammonia transport via diffusion | NH3 [extracellular] ⇌ NH3 [cytosol] | several | - | DOAHDM_16570 | -
rxn05595_c0: potassium irreversible transport via proton symporter | H+ [extracellular] + K+ [extracellular] ⇌ H+ [cytosol] + K+ [cytosol] | several | 2.A.37.-.- | DOAHDM_10200 or DOAHDM_10205 | -
rxn05145_c0: phosphate-transporting ATPase | H2O [cytosol] + ATP [cytosol] + Phosphate [extracellular] → ADP [cytosol] + 2 Phosphate [cytosol] + H+ [cytosol] | several | 3.6.3.27, 3.A.1.7.-, 7.3.2.1 | ((DOAHDM_13855 or DOAHDM_20760) and DOAHDM_20745 and DOAHDM_20750 and DOAHDM_20755) or DOAHDM_00165 or DOAHDM_01815 or DOAHDM_01825 or DOAHDM_07745 or DOAHDM_08880 or DOAHDM_09970 or DOAHDM_09975 or DOAHDM_11205 or DOAHDM_11395 or DOAHDM_15355 or DOAHDM_16395 or DOAHDM_16400 or DOAHDM_18365 or DOAHDM_18640 or DOAHDM_20150 or DOAHDM_20635 or DOAHDM_21855 or DOAHDM_22990 or DOAHDM_24020 or DOAHDM_24805 | -
rxn05317_c0: Transport of deoxyadenosine, extracellular | H+ [extracellular] + Deoxyadenosine [extracellular] ⇌ H+ [cytosol] + Deoxyadenosine [cytosol] | several | - | DOAHDM_11415 or DOAHDM_11415 | -
rxn05199_c0: Uridine permease | H+ [extracellular] + Uridine [extracellular] ⇌ H+ [cytosol] + Uridine [cytosol] | several | - | DOAHDM_11415 | -
rxn05205_c0: Transport of deoxycytidine, extracellular | H+ [extracellular] + Deoxycytidine [extracellular] ⇌ H+ [cytosol] + Deoxycytidine [cytosol] | several | - | DOAHDM_11415 | -
rxn05567_c0: Galactitol transport via PEP:Pyr PTS | Phosphoenolpyruvate [cytosol] + Dulcose [extracellular] ⇌ Pyruvate [cytosol] + Galactitol 1-phosphate [cytosol] | several | - | DOAHDM_10260 | -
rxn05469_c0: pyruvate reversible transport via proton symport | Pyruvate [extracellular] + H+ [extracellular] ⇌ Pyruvate [cytosol] + H+ [cytosol] | several | - | - | -
rxn05175_c0: spermidine transport via ABC system | H2O [cytosol] + ATP [cytosol] + Spermidine [extracellular] → ADP [cytosol] + Phosphate [cytosol] + H+ [cytosol] + Spermidine [cytosol] | several | 3.6.3.31 | DOAHDM_20555 and DOAHDM_20550 and DOAHDM_20545 and DOAHDM_20560 | -
rxn05671_c0: D-xylose transport in via proton symport | H+ [extracellular] + Xylose [extracellular] ⇌ H+ [cytosol] + Xylose [cytosol] | several | - | DOAHDM_17935 | -
rxn05193_c0: Butyro-betaine ABC transport | H2O [cytosol] + ATP [cytosol] + Butyro-betaine [extracellular] → ADP [cytosol] + Phosphate [cytosol] + H+ [cytosol] + Butyro-betaine [cytosol] | several | - | DOAHDM_22985 and DOAHDM_22990 and DOAHDM_22980 | -
rxn05163_c0: putrescine transport via ABC system | H2O [cytosol] + ATP [cytosol] + Putrescine [extracellular] → ADP [cytosol] + Phosphate [cytosol] + H+ [cytosol] + Putrescine [cytosol] | several | 3.6.3.31 | DOAHDM_20555 and DOAHDM_20550 and DOAHDM_20545 and DOAHDM_20560 | -
rxn05574_c0: D-glucuronate transport via proton symport, reversible | H+ [extracellular] + Glucuronate [extracellular] ⇌ H+ [cytosol] + Glucuronate [cytosol] | several | 2.A.1.14.- | DOAHDM_10245 | -
rxn05202_c0: Xanthine ion-coupled transport | H+ [extracellular] + XAN [extracellular] ⇌ H+ [cytosol] + XAN [cytosol] | several | 2.A.40.-.- | DOAHDM_12150 | -
rxn10122_c0: NADH dehydrogenase (ubiquinone-8 & 3.5 protons) | NADH [cytosol] + 4.5 H+ [cytosol] + Ubiquinone-8 [cytosol] → NAD [cytosol] + 3.5 H+ [extracellular] + Ubiquinol-8 [cytosol] | several | 1.6.5.3 | DOAHDM_10040 and DOAHDM_10015 and DOAHDM_10020 and DOAHDM_10045 and DOAHDM_10025 and DOAHDM_10035 and DOAHDM_10030 and DOAHDM_10005 and DOAHDM_10050 and DOAHDM_10040 and DOAHDM_10010 | -
rxn05673_c0: D-galacturonate transport via proton symport, reversible | H+ [extracellular] + D-Galacturonate [extracellular] ⇌ H+ [cytosol] + D-Galacturonate [cytosol] | several | 2.A.1.14.- | DOAHDM_10245 | -
rxn05602_c0: L-lactate reversible transport via proton symport | H+ [extracellular] + L-Lactate [extracellular] ⇌ H+ [cytosol] + L-Lactate [cytosol] | several | - | DOAHDM_21440 | -
rxn05181_c0: Glycine betaine transport via ABC system | H2O [cytosol] + ATP [cytosol] + BET [extracellular] → ADP [cytosol] + Phosphate [cytosol] + H+ [cytosol] + BET [cytosol] | several | 3.A.1.12.- | DOAHDM_22985 and DOAHDM_22990 and DOAHDM_22980 | -
rxn05312_c0: Inorganic phosphate transporter | Phosphate [cytosol] + H+ [cytosol] → Phosphate [extracellular] + H+ [extracellular] | several | 2.A.20.-.- | DOAHDM_12985 or DOAHDM_24385 | -
rxn05209_c0: Proton sodium antiport | H+ [cytosol] + Na+ [extracellular] ⇌ H+ [extracellular] + Na+ [cytosol] | several | - | DOAHDM_17065 or DOAHDM_07800 or DOAHDM_14645 or DOAHDM_17365 or DOAHDM_23150 or DOAHDM_17065 or DOAHDM_19580 | -
rxn13892_c0: phosphonate-transporting ATPase | H2O [cytosol] + ATP [cytosol] + Phosphonate [extracellular] → ADP [cytosol] + Phosphate [cytosol] + H+ [cytosol] + Phosphonate [cytosol] | several | 3.6.3.28, 7.3.2.2 | DOAHDM_17410 or DOAHDM_18275 or DOAHDM_21040 or DOAHDM_21510 | -
rxn05618_c0: manganese transport in via proton symport | Mn2+ [extracellular] + H+ [extracellular] → Mn2+ [cytosol] + H+ [cytosol] | several | 2.A.55.-.- | DOAHDM_17030 | -
rxn05204_c0: Guanosine ion-coupled transport | H+ [extracellular] + Guanosine [extracellular] ⇌ H+ [cytosol] + Guanosine [cytosol] | several | - | DOAHDM_11415 | -
rxn05504_c0: arsenobetaine transport in via ABC system | H2O [cytosol] + ATP [cytosol] + ARSENOBETAINE [extracellular] → ADP [cytosol] + Phosphate [cytosol] + H+ [cytosol] + ARSENOBETAINE [cytosol] | several | - | DOAHDM_22985 and DOAHDM_22990 and DOAHDM_22980 | -
rxn05603_c0: D-malate transport in via proton symport | H+ [extracellular] + D-Malate [extracellular] ⇌ H+ [cytosol] + D-Malate [cytosol] | several | - | DOAHDM_20200 | -
rxn05313_c0: phosphate transport in/out via three Na+ symporter | Phosphate [extracellular] + 3 Na+ [extracellular] → Phosphate [cytosol] + 3 Na+ [cytosol] | several | 2.A.58.-.- | DOAHDM_01980 | -
rxn05192_c0: Crotono-betaine ABC transport | H2O [cytosol] + ATP [cytosol] + crotonobetaine [extracellular] → ADP [cytosol] + Phosphate [cytosol] + H+ [cytosol] + crotonobetaine [cytosol] | several | - | DOAHDM_22985 and DOAHDM_22990 and DOAHDM_22980 | -
rxn05616_c0: magnesium transport in/out via permease (no H+) | Mg [cytosol] ⇌ Mg [extracellular] | several | 1.A.35.-.- | DOAHDM_09915 or DOAHDM_06655 or DOAHDM_13195 | -
rxn05691_c0: L-fucose transport via proton symport | H+ [extracellular] + L-Fucose [extracellular] ⇌ H+ [cytosol] + L-Fucose [cytosol] | several | - | DOAHDM_07690 or DOAHDM_11320 or DOAHDM_20485 | -
rxn05651_c0: sulfate transport in via proton symport | Sulfate [extracellular] + H+ [extracellular] ⇌ Sulfate [cytosol] + H+ [cytosol] | several | 2.A.53.-.- | DOAHDM_05450 | -
rxn48586_c0: Tetrathionate oxidase, cytochrome-c reducing | 4 Sulfate [cytosol] + 20 H+ [extracellular] + 7 Cytochrome c2+ [cytosol] → 10 H2O [cytosol] + Tetrathionate [cytosol] + 7 Cytochrome c3+ [cytosol] | several | - | - | -
rxn05730_c0: Tetrathionate transport in via proton symport | H+ [extracellular] + Tetrathionate [extracellular] ⇌ H+ [cytosol] + Tetrathionate [cytosol] | several | - | - | -
rxn05187_c0: Vitamin ABC transport | H2O [cytosol] + ATP [cytosol] + Vitamin B12 [extracellular] → ADP [cytosol] + Phosphate [cytosol] + H+ [cytosol] + Vitamin B12 [cytosol] | several | - | (DOAHDM_24030 or DOAHDM_24795) and (DOAHDM_24020 or DOAHDM_24805) and (DOAHDM_24025 or DOAHDM_24800) | -
rxn05197_c0: Uracil permease | H+ [extracellular] + Uracil [extracellular] ⇌ H+ [cytosol] + Uracil [cytosol] | several | 2.A.40.-.- | DOAHDM_17370 or DOAHDM_17370 | -
rxn05646_c0: L-rhamnose transport via proton symport | H+ [extracellular] + L-Rhamnose [extracellular] ⇌ H+ [cytosol] + L-Rhamnose [cytosol] | several | - | DOAHDM_04250 or DOAHDM_08475 | -
rxn05305_c0: L-lysine transport out via proton antiport reversible | L-Lysine [cytosol] + H+ [extracellular] → L-Lysine [extracellular] + H+ [cytosol] | several | - | DOAHDM_22895 or DOAHDM_00175 or DOAHDM_00180 or DOAHDM_17555 | -
rxn05491_c0: adenine transport in via proton symport | H+ [extracellular] + Adenine [extracellular] ⇌ H+ [cytosol] + Adenine [cytosol] | several | - | DOAHDM_11415 | -
rxn08070_c0: Adenosylcobalamin transport via ABC system (periplasm) | H2O [cytosol] + ATP [cytosol] + Calomide [extracellular] → ADP [cytosol] + Phosphate [cytosol] + H+ [cytosol] + Calomide [cytosol] | several | 3.6.3.33 | (DOAHDM_24030 or DOAHDM_24795) and (DOAHDM_24020 or DOAHDM_24805) and (DOAHDM_24025 or DOAHDM_24800) | -
rxn08376_c0: deoxyuridine transport in via proton symport (periplasm) | H+ [extracellular] + Deoxyuridine [extracellular] ⇌ H+ [cytosol] + Deoxyuridine [cytosol] | several | - | DOAHDM_11415 | -
rxn08762_c0: K(+)-importing ATPase | H2O [cytosol] + ATP [cytosol] + K+ [extracellular] → ADP [cytosol] + Phosphate [cytosol] + H+ [cytosol] + K+ [cytosol] | several | 3.6.3.10, 3.6.3.12, 7.2.2.d | DOAHDM_01455 and DOAHDM_01450 and DOAHDM_01445 | -
rxn08192_c0: Cob(1)alamin transport via ABC system (periplasm) | H2O [cytosol] + ATP [cytosol] + Cbl [extracellular] → ADP [cytosol] + Phosphate [cytosol] + H+ [cytosol] + Cbl [cytosol] | several | 3.6.3.33 | (DOAHDM_24030 or DOAHDM_24795) and (DOAHDM_24020 or DOAHDM_24805) and (DOAHDM_24025 or DOAHDM_24800) and (DOAHDM_24035 or DOAHDM_24775) | -
rxn08343_c0: deoxyinosine transport in via proton symport (periplasm) | H+ [extracellular] + Deoxyinosine [extracellular] ⇌ H+ [cytosol] + Deoxyinosine [cytosol] | several | - | DOAHDM_11415 | -
rxn08323_c0: deoxyguanosine transport in via proton symport (periplasm) | H+ [extracellular] + Deoxyguanosine [extracellular] ⇌ H+ [cytosol] + Deoxyguanosine [cytosol] | several | - | DOAHDM_11415 | -
rxn08734_c0: hydrogenase (ubiquinone-8: 2 protons) (periplasm) | 2 H+ [cytosol] + H2 [cytosol] + Ubiquinone-8 [cytosol] → 2 H+ [extracellular] + Ubiquinol-8 [cytosol] | several | 1.18.99.1 | DOAHDM_20125 | -
rxn08233_c0: Chloride/proton antiport | H+ [cytosol] + 2 Cl- [extracellular] ⇌ H+ [extracellular] + 2 Cl- [cytosol] | several | - | DOAHDM_13050 | -
rxn08241_c0: cobalt (Co+2) transport via diffusion (extracellular to periplasm) | Co2+ [cytosol] ⇌ Co2+ [extracellular] | several | - | DOAHDM_06655 or DOAHDM_13195 | -
rxn08234_c0: chloride (Cl-1) transport via diffusion (extracellular to periplasm) | Cl- [extracellular] → Cl- [cytosol] | several | - | DOAHDM_09405 | -
rxn08715_c0: Mercury (Hg+2) ABC transporter (periplasm) | H2O [cytosol] + ATP [cytosol] + Hg2+ [cytosol] → ADP [cytosol] + Phosphate [cytosol] + H+ [cytosol] + Hg2+ [extracellular] | several | - | DOAHDM_19530 | -
rxa45615_c0: rxa45615_c | 2 H+ [cytosol] + 3 Na+ [cytosol] + 2 Reducedferredoxin [cytosol] + Methanophenazine [cytosol] ⇌ 2 H+ [extracellular] + 3 Na+ [extracellular] + 2 Oxidizedferredoxin [cytosol] + Dihydromethanophenazine [cytosol] | several | - | DOAHDM_16980 or DOAHDM_16975 or DOAHDM_16965 or DOAHDM_16985 or DOAHDM_16960 or DOAHDM_16970 | -
rxn05488_c0: acetate reversible transport via proton symport | Acetate [extracellular] + H+ [extracellular] ⇌ Acetate [cytosol] + H+ [cytosol] | several | 2.A.1.13.- | - | -
rxn05195_c0: ATP phosphohydrolase (ferric-ion-transporting) | H2O [cytosol] + ATP [cytosol] + fe3 [extracellular] → ADP [cytosol] + Phosphate [cytosol] + H+ [cytosol] + fe3 [cytosol] | several | 3.6.3.30, 7.2.2.e | - | -
rxn05468_c0: O2 transport via diffusion | O2 [extracellular] → O2 [cytosol] | several | - | - | -
rxn10570_c0: Methanol diffusion | Methanol [extracellular] ⇌ Methanol [cytosol] | several | - | - | -
rxn05467_c0: CO2 transporter via diffusion | CO2 [extracellular] ⇌ CO2 [cytosol] | several | - | - | -
rxn08428_c0: ethanol transport via diffusion (extracellular to periplasm) | Ethanol [cytosol] ⇌ Ethanol [extracellular] | several | - | - | -
rxn08032_c0: acetaldehyde transport via diffusion (extracellular to periplasm) | Acetaldehyde [cytosol] ⇌ Acetaldehyde [extracellular] | several | - | - | -
rxn08691_c0: hydrogen transport via diffusion (extracellular to periplasm) | H2 [cytosol] ⇌ H2 [extracellular] | several | - | - | -
rxn08350_c0: D-lactate transport via proton symport (periplasm) | H+ [extracellular] + D-Lactate [extracellular] ⇌ H+ [cytosol] + D-Lactate [cytosol] | several | - | - | -
rxn07919_c0: (R)-Propane-1,2-diol transport via diffusion (extracellular to periplasm) | (R)-1,2-Propanediol [cytosol] ⇌ (R)-1,2-Propanediol [extracellular] | several | - | - | -
rxn08689_c0: h2s transport (periplasm) | H2S [cytosol] ⇌ H2S [extracellular] | several | - | - | -
rxn09260_c0: sulfite transport via diffusion (extracellular to periplasm) | Sulfite [cytosol] ⇌ Sulfite [extracellular] | several | - | - | -
rxn09330_c0: thiosulfate transport via diffusion (extracellular to periplasm) | H2S2O3 [cytosol] ⇌ H2S2O3 [extracellular] | several | - | - | -
rxn05612_c0: melibiose transport in via symport | H+ [extracellular] + Melibiose [extracellular] → H+ [cytosol] + Melibiose [cytosol] | several | - | - | -
rxn10481_c0: Copper transport via ABC system | H2O [cytosol] + ATP [cytosol] + Cu2+ [extracellular] → ADP [cytosol] + Phosphate [cytosol] + Cu2+ [cytosol] + H+ [cytosol] | several | - | DOAHDM_19530 | -
rxn05528_c0: Copper-transporting ATPase | H2O [cytosol] + ATP [cytosol] + Cu2+ [cytosol] → ADP [cytosol] + Phosphate [cytosol] + Cu2+ [extracellular] + H+ [cytosol] | several | 3.6.3.-, 3.6.3.4, 3.A.3.-.- | DOAHDM_19530 | -
rxn05555_c0: iron (II) transport via ABC system | H2O [cytosol] + ATP [cytosol] + Fe2+ [extracellular] → ADP [cytosol] + Phosphate [cytosol] + H+ [cytosol] + Fe2+ [cytosol] | several | - | DOAHDM_22165 | -
rxn08475_c0: iron (II) transport via diffusion (extracellular to periplasm) | Fe2+ [cytosol] ⇌ Fe2+ [extracellular] | several | - | DOAHDM_22165 or DOAHDM_22165 | -
rxn05150_c0: zinc transport via ABC system | H2O [cytosol] + ATP [cytosol] + Zn2+ [extracellular] → ADP [cytosol] + Phosphate [cytosol] + Zn2+ [cytosol] + H+ [cytosol] | several | 3.A.1.15.-, 7.2.2.s | DOAHDM_05800 and DOAHDM_00330 and DOAHDM_05805 | -
rxn05315_c0: ZN2t4 | Zn2+ [cytosol] + H+ [extracellular] + K+ [extracellular] ⇌ Zn2+ [extracellular] + H+ [cytosol] + K+ [cytosol] | several | - | DOAHDM_16355 | -
rxn14419_c0: cytochrome-bd oxidase (2 protons translocated) | 0.5 O2 [cytosol] + 4 H+ [cytosol] + cytochrome-bd-red [cytosol] → H2O [cytosol] + 2 H+ [extracellular] + cytochrome-bd-ox [cytosol] | several | - | DOAHDM_20120 and DOAHDM_20125 | -
rxn14418_c0: cytochrome-bd reductase (ubiquinol: 2 protons) | Ubiquinol-8 [cytosol] + cytochrome-bd-ox [cytosol] → 2 H+ [extracellular] + Ubiquinone-8 [cytosol] + cytochrome-bd-red [cytosol] | several | - | DOAHDM_20120 and DOAHDM_20125 | -
rxn14420_c0: cytochrome-bd reductase (menaquinol: 2 protons) | Menaquinol 8 [cytosol] + cytochrome-bd-ox [cytosol] → 2 H+ [extracellular] + Menaquinone 8 [cytosol] + cytochrome-bd-red [cytosol] | several | - | DOAHDM_20120 and DOAHDM_20125 | -
rxn27362_c0: TRANS-RXN-213.ce | Formate [cytosol] + Oxalate [extracellular] ⇌ Formate [extracellular] + Oxalate [cytosol] | several | - | DOAHDM_11650 | -
rxn05559_c0: formate transport in via proton symport | Formate [extracellular] + H+ [extracellular] ⇌ Formate [cytosol] + H+ [cytosol] | several | - | - | -

Genes: DOAHDM_11415, DOAHDM_20200, DOAHDM_19530, DOAHDM_12985, DOAHDM_24385, DOAHDM_14765, DOAHDM_13400, DOAHDM_03375, DOAHDM_03380, DOAHDM_22910, DOAHDM_22915, DOAHDM_16570, DOAHDM_22165, DOAHDM_10200, DOAHDM_10205, DOAHDM_13855, DOAHDM_20760, DOAHDM_20745, DOAHDM_20750, DOAHDM_20755, DOAHDM_00165, DOAHDM_01815, DOAHDM_01825, DOAHDM_07745, DOAHDM_08880, DOAHDM_09970, DOAHDM_09975, DOAHDM_11205, DOAHDM_11395, DOAHDM_15355, DOAHDM_16395, DOAHDM_16400, DOAHDM_18365, DOAHDM_18640, DOAHDM_20150, DOAHDM_20635, DOAHDM_21855, DOAHDM_22990, DOAHDM_24020, DOAHDM_24805, DOAHDM_05800, DOAHDM_00330, DOAHDM_05805, DOAHDM_10260, DOAHDM_20555, DOAHDM_20550, DOAHDM_20545, DOAHDM_20560, DOAHDM_17935, DOAHDM_22985, DOAHDM_22980, DOAHDM_10245, DOAHDM_12150, DOAHDM_10040, DOAHDM_10015, DOAHDM_10020, DOAHDM_10045, DOAHDM_10025, DOAHDM_10035, DOAHDM_10030, DOAHDM_10005, DOAHDM_10050, DOAHDM_10010, DOAHDM_21440, DOAHDM_16355, DOAHDM_17065, DOAHDM_07800, DOAHDM_14645, DOAHDM_17365, DOAHDM_23150, DOAHDM_19580, DOAHDM_17410, DOAHDM_18275, DOAHDM_21040, DOAHDM_21510, DOAHDM_17030, DOAHDM_01980, DOAHDM_09915, DOAHDM_06655, DOAHDM_13195, DOAHDM_07690, DOAHDM_11320, DOAHDM_20485, DOAHDM_05450, DOAHDM_24030, DOAHDM_24795, DOAHDM_24025, DOAHDM_24800, DOAHDM_17370, DOAHDM_04250, DOAHDM_08475, DOAHDM_22895, DOAHDM_00175, DOAHDM_00180, DOAHDM_17555, DOAHDM_20120, DOAHDM_20125, DOAHDM_01455, DOAHDM_01450, DOAHDM_01445, DOAHDM_24035, DOAHDM_24775, DOAHDM_11650, DOAHDM_13050, DOAHDM_09405, DOAHDM_16980, DOAHDM_16975, DOAHDM_16965, DOAHDM_16985, DOAHDM_16960, DOAHDM_16970